One subsystem of test_dfba_model (Halo-GEM), a genome-scale metabolic model of an organism that the file does not name: 3 reactions and 2 genes.

1. (3R)-3-hydroxyhexanoyl-[acp] dehydratase;(R)3-hydroxyhexanoyl-[acp]-[acyl-carrier protein]hydro-lyase (trans-hex-2-enoyl-[acyl-carrier-protein]-forming);(3R)-3-hydroxyhexanoyl-[acyl-carrier protein] dehydratase;(R)-3-hydroxyhexanoyl-[acp] dehydratase (No1), EC 4.2.1.59
   D-3-Hydroxyhexanoyl-[acp] + 1.39724e-07 prot_TD01GL000534 => H2O + Trans-Hex-2-enoyl-[acyl-carrier protein]  (cytosol)
   Genes: TD01GL000534

2. acetoacetyl-[acp] reductase;acetoacyl-[acp] reductase;acetoacetyl-[acyl-carrier-protein]:NADPH+ oxidoreductase;acetoacetyl-[acyl-carrier protein] reductase (No1), EC 1.1.1.100
   Acetoacetyl-ACP + NADPH + H+ + 9.51417e-06 prot_TD01GL002267 => Beta-3-hydroxybutyryl-ACPs + NADP+  (cytosol)
   Genes: TD01GL002267

3. (3R)-3-hydroxybutanoyl-[acyl-carrier protein] dehydratase;(3R)-3-hydroxybutanoyl-[acp] dehydratase;(R)-3-hydroxybutanoyl-[acyl-carrier protein] hydro-lyase (No1), EC 4.2.1.59
   Beta-3-hydroxybutyryl-ACPs + 0.00320929 prot_TD01GL000534 => H2O + Crotonyl-ACPs  (cytosol)
   Genes: TD01GL000534

Genes: TD01GL000534, TD01GL002267

Subsystem: octanoyl-[acyl-carrier protein] biosynthesis (mitochondria, yeast);myristate biosynthesis (mitochondria);palmitate biosynthesis II (bacteria and plant cytoplasm)